Methionine and cysteine metabolism in Streptococcus agalactiae MRI Z1 200
Subsystem of AGORA2 Streptococcus agalactiae MRI Z1 200, a genome-scale metabolic model of Streptococcus agalactiae MRI Z1 200, version 2.01. It holds 24 reactions and 32 genes.

1. homoserine O-trans-acetylase, EC 2.3.1.31
   Acetyl-CoA + L-homoserine <-> O-Acetyl-L-homoserine + CoA  (cytosol)
   MetaNetX MNXR3046

2. O-Acetyl-L-homoserine acetate-lyase, EC 2.5.1.49
   O-Acetyl-L-homoserine + Reduced thioredoxin + thiosulfate(2-) <-> Acetate + H+ + L-homocysteine + Sulfite + Oxidized thioredoxin  (cytosol)
   MetaNetX MNXR93985

3. cysteine synthase (Thiosulfate), EC 2.5.1.47
   O-Acetyl-L-serine + Reduced thioredoxin + thiosulfate(2-) <-> Acetate + L-cysteine + H+ + Sulfite + Oxidized thioredoxin  (cytosol)
   Genes: SAG0113_RS0106235
   MetaNetX MNXR82091

4. Cysteine Desulfhydrase, EC 4.4.1.1
   L-cysteine + H2O -> Hydrogen sulfide + Ammonium + Pyruvate  (cytosol)
   Genes: SAG0113_RS0100155 or WP_000568323.1
   MetaNetX MNXR82085

5. cysteine synthase, EC 2.5.1.47
   O-Acetyl-L-serine + Hydrogen sulfide -> Acetate + L-cysteine + H+  (cytosol)
   Genes: 1154837.3.1230_5.peg
   MetaNetX MNXR30965

6. 3-sulfolactate bisulfite-lyase
   3-Sulfolactate <-> H+ + Pyruvate + Sulfite  (cytosol)
   Genes: SAG0113_RS0109780 or gloA [WP_001116199.1]

7. 3-Mercaptopyruvate:Cyanide Sulfurtransferase, EC 2.8.1.2
   3-mercaptopyruvate + Sulfite -> Pyruvate + thiosulfate(2-)  (cytosol)
   Genes: SAG0113_RS0105310 or WP_000009965.1
   Rhea 21743; KEGG R03105

8. L-methionine-S-oxide reductase, reversible, EC 1.8.4.13, 1.8.4.14
   L-Methionine Sulfoxide + Reduced thioredoxin <-> H2O + L-methionine + Oxidized thioredoxin  (cytosol)
   Genes: SAG0113_RS0109645
   MetaNetX MNXR83306

9. Methionine Adenosyltransferase, EC 2.5.1.6
   ATP + H2O + L-methionine -> S-Adenosyl-L-methionine + phosphate + Diphosphate  (cytosol)
   Genes: WP_003047233.1 or SAG0113_RS0103580 or SAG0113_RS0105055
   Rhea 21083; KEGG R00177; MetaNetX MNXR101407

10. Methyltransferase, EC 2.1.1.-
   5 Methyltetrahydropteroyltri L glutamate + S-Adenosyl-L-homocysteine + H+ <-> S-Adenosyl-L-methionine + Tetrahydropteroyltri L glutamate  (cytosol)
   Genes: WP_000241563.1 or SAG0113_RS0108415
   MetaNetX MNXR29256

11. S-adenosyl-L-methionine:S-adenosyl-L-methionine 3-amino-3-carboxypropyltransferase
   3 S-Adenosyl-L-methionine <-> 3 5-Methylthioadenosine + 4 H+ + Nicotianamine  (cytosol)
   Genes: SAG0113_RS0106235

12. homocysteine S-methyltransferase, EC 2.1.1.10
   S-Adenosyl-L-methionine + L-homocysteine -> S-Adenosyl-L-homocysteine + H+ + L-methionine  (cytosol)
   Genes: 1154837.3.66.peg
   MetaNetX MNXR2929

13. Adenosylhomocysteinase, EC 3.3.1.1
   S-Adenosyl-L-homocysteine + H2O <-> Adenosine + L-homocysteine  (cytosol)
   Genes: WP_000128167.1 or SAG0113_RS0108970 or WP_000158743.1
   MetaNetX MNXR578

14. Cystathionine Beta-Synthase, EC 4.2.1.22
   L-homocysteine + L-serine -> L-cystathionine + H2O  (cytosol)
   Genes: 1154837.3.1230_5.peg
   Rhea 10115; KEGG R01290; MetaNetX MNXR97019

15. cystathionine b-lyase, EC 4.4.1.8
   L-cystathionine + H2O -> L-homocysteine + Ammonium + Pyruvate  (cytosol)
   Genes: 1154837.3.29_18.peg
   MetaNetX MNXR93712

16. Homocysteine Methyltransferase, EC 2.1.1.10
   L-homocysteine + S-Methyl-L-methionine -> H+ + 2 L-methionine  (cytosol)
   Genes: SAG0113_RS0100340 or WP_000532330.1
   MetaNetX MNXR2930

17. 5-MethyltetrahydrofolateL-homocysteine S-methyltransferase, EC 2.1.1.13
   5-Methyltetrahydrofolate + L-homocysteine <-> H+ + L-methionine + 5,6,7,8-Tetrahydrofolate  (cytosol)
   MetaNetX MNXR3495

18. 5 methyltetrahydropteroyltriglutamate homocysteine S methyltransferase, EC 2.1.1.14
   5 Methyltetrahydropteroyltri L glutamate + L-homocysteine -> L-methionine + Tetrahydropteroyltri L glutamate  (cytosol)
   Genes: 1154837.3.1658_18.peg
   MetaNetX MNXR7613

19. S-adenosylhomocysteine nucleosidase reversible, EC 3.2.2.9
   S-Adenosyl-L-homocysteine + H2O <-> Adenine + S-Ribosyl-L-homocysteine  (cytosol)
   Genes: SAG0113_RS0109535 and SAG0113_RS0109535
   MetaNetX MNXR579

20. S-ribosylhomocysteine cleavage enzyme, EC 4.4.1.21
   S-Ribosyl-L-homocysteine -> 4,5-dihydroxy-2,3-pentanedione + L-homocysteine  (cytosol)
   Genes: SAG0113_RS0106370 or WP_000159885.1
   MetaNetX MNXR4623

21. 3-Mercaptolactate:NAD+ Oxidoreductase, EC 1.1.1.27
   3-Mercaptolactate + NAD+ <-> H+ + 3-mercaptopyruvate + NADH  (cytosol)
   Genes: WP_000197052.1 or SAG0113_RS0106800 or SAG0113_RS0104070 or QOR44_RS04470 [WP_000127487.1]
   MetaNetX MNXR69411

22. 3-Mercaptopyruvate Sulfurtransferase, EC 2.8.1.2
   hydrogen cyanide + 3-mercaptopyruvate -> H+ + Pyruvate + thiocyanate  (cytosol)
   Genes: SAG0113_RS0105310 or WP_000009965.1
   KEGG R03106; MetaNetX MNXR101422

23. Serine acetyltransferase (EC 2.3.1.30)
   Acetyl-CoA + L-serine -> O-Acetyl-L-serine + CoA  (cytosol)
   Genes: 1154837.3.1972_1.peg
   MetaNetX MNXR4808

24. L-Serine Ammonia-Lyase Ec:4.3.1.17
   L-serine -> Ammonium + Pyruvate  (cytosol)
   Genes: SAG0113_RS0101030 and SAG0113_RS0101025
   MetaNetX MNXR84190